Transport, periplasmatic in Acinetobacter baumannii AB 515 8 (part 1 of 2)
Subsystem of AGORA2 Acinetobacter baumannii AB 515 8, a genome-scale metabolic model of Acinetobacter baumannii AB 515 8, version 2.01. It holds 305 reactions.

reaction | equation | compartment | EC | gene rule | PMID
2-Hydroxyphenylacetate diffusion extracellular to periplasm | 2-Hydroxyphenylacetate [extracellular space] <=> 2-Hydroxyphenylacetate [periplasm] | several | - | - | -
2-Hydroxyphenylacetate transport in via proton symport reversible, periplasmatic | 2-Hydroxyphenylacetate [periplasm] + H+ [periplasm] <=> 2-Hydroxyphenylacetate [cytosol] + H+ [cytosol] | several | - | - | -
4-Aminobutanoate diffusion extracellular to periplasm | 4-Aminobutanoate [extracellular space] <=> 4-Aminobutanoate [periplasm] | several | - | - | -
Transport of 4-Aminobutyrate  via Proton Symport, Reversible, periplasmatic | 4-Aminobutanoate [periplasm] + H+ [periplasm] <=> 4-Aminobutanoate [cytosol] + H+ [cytosol] | several | - | - | -
4-hydroxyphenylacetate diffusion extracellular to periplasm | 4-hydroxyphenylacetate [extracellular space] <=> 4-hydroxyphenylacetate [periplasm] | several | - | - | -
hydroxyphenylacetate transport in via proton symporter, periplasmatic | 4-hydroxyphenylacetate [periplasm] + H+ [periplasm] <=> 4-hydroxyphenylacetate [cytosol] + H+ [cytosol] | several | - | - | -
7-Aminoclonazepam diffusion extracellular to periplasm | 7-Aminoclonazepam [extracellular space] <=> 7-Aminoclonazepam [periplasm] | several | - | - | -
7-Aminoclonazepam transport, reversible, hypothetical reaction, periplasmatic | 7-Aminoclonazepam [periplasm] <=> 7-Aminoclonazepam [cytosol] | several | - | - | -
acetoacetate diffusion extracellular to periplasm | Acetoacetate [extracellular space] <=> Acetoacetate [periplasm] | several | - | - | -
Acetoacetate Transport via Proton Symport, periplasmatic | Acetoacetate [periplasm] + H+ [periplasm] <=> Acetoacetate [cytosol] + H+ [cytosol] | several | - | - | -
acetaldehyde diffusion extracellular to periplasm | Acetaldehyde [extracellular space] <=> Acetaldehyde [periplasm] | several | - | - | -
Acetaldehyde Reversible Transport, periplasmatic | Acetaldehyde [periplasm] <=> Acetaldehyde [cytosol] | several | - | - | -
N-acetyl-D-glucosamine diffusion extracellular to periplasm | N-acetyl-D-glucosamine [extracellular space] <=> N-acetyl-D-glucosamine [periplasm] | several | - | - | -
N-Acetyl-D-glucosamine transport via PEP:Pyr PTS, periplasmatic | N-acetyl-D-glucosamine [periplasm] + Phosphoenolpyruvate [cytosol] => N-acetyl-D-glucosamine 6-phosphate(2-) [cytosol] + Pyruvate [cytosol] | several | - | - | -
acetate diffusion extracellular to periplasm | Acetate [extracellular space] <=> Acetate [periplasm] | several | - | - | -
acetate transporter, periplasmatic | Acetate [periplasm] <=> Acetate [cytosol] | several | - | - | -
Adenine diffusion extracellular to periplasm | Adenine [extracellular space] <=> Adenine [periplasm] | several | - | - | -
Adenosylcobalamin diffusion extracellular to periplasm | Adenosylcobalamin [extracellular space] <=> Adenosylcobalamin [periplasm] | several | - | - | -
Adenosylcobalamin transport via ABC system, periplasmatic | Adenosylcobalamin [periplasm] + ATP [cytosol] + H2O [cytosol] => Adenosylcobalamin [cytosol] + ADP [cytosol] + H+ [cytosol] + phosphate [cytosol] | several | - | - | -
2-Oxoglutarate diffusion extracellular to periplasm | 2-Oxoglutarate [extracellular space] <=> 2-Oxoglutarate [periplasm] | several | - | - | -
2-oxoglutarate reversible transport via symport, periplasmatic | 2-Oxoglutarate [periplasm] + H+ [periplasm] <=> 2-Oxoglutarate [cytosol] + H+ [cytosol] | several | - | - | -
L-alanyl-L-aspartate diffusion extracellular to periplasm | L-alanyl-L-aspartate [extracellular space] <=> L-alanyl-L-aspartate [periplasm] | several | - | - | -
L-alanyl-L-aspartate transport via ABC system, periplasmatic | L-alanyl-L-aspartate [periplasm] + ATP [cytosol] + H2O [cytosol] => ADP [cytosol] + L-alanyl-L-aspartate [cytosol] + H+ [cytosol] + phosphate [cytosol] | several | - | - | -
L-alanyl-L-glutamine diffusion extracellular to periplasm | L-alanyl-L-glutamine [extracellular space] <=> L-alanyl-L-glutamine [periplasm] | several | - | - | -
L-alanyl-L-glutamine transport via ABC system, periplasmatic | L-alanyl-L-glutamine [periplasm] + ATP [cytosol] + H2O [cytosol] => ADP [cytosol] + L-alanyl-L-glutamine [cytosol] + H+ [cytosol] + phosphate [cytosol] | several | - | - | -
L-alanyl-L-glutamate diffusion extracellular to periplasm | L-alanyl-L-glutamate [extracellular space] <=> L-alanyl-L-glutamate [periplasm] | several | - | - | -
L-alanyl-L-glutamate transport via ABC system, periplasmatic | L-alanyl-L-glutamate [periplasm] + ATP [cytosol] + H2O [cytosol] => ADP [cytosol] + L-alanyl-L-glutamate [cytosol] + H+ [cytosol] + phosphate [cytosol] | several | - | - | -
L-alanylglycine diffusion extracellular to periplasm | L-alanylglycine [extracellular space] <=> L-alanylglycine [periplasm] | several | - | - | -
L-alanylglycine transport via ABC system, periplasmatic | L-alanylglycine [periplasm] + ATP [cytosol] + H2O [cytosol] => ADP [cytosol] + L-alanylglycine [cytosol] + H+ [cytosol] + phosphate [cytosol] | several | - | - | -
L-alanyl-L-histidine diffusion extracellular to periplasm | L-alanyl-L-histidine [extracellular space] <=> L-alanyl-L-histidine [periplasm] | several | - | - | -
L-alanyl-L-histidine transport via ABC system, periplasmatic | L-alanyl-L-histidine [periplasm] + ATP [cytosol] + H2O [cytosol] => ADP [cytosol] + L-alanyl-L-histidine [cytosol] + H+ [cytosol] + phosphate [cytosol] | several | - | - | -
L-alanyl-L-leucine diffusion extracellular to periplasm | L-alanyl-L-leucine [extracellular space] <=> L-alanyl-L-leucine [periplasm] | several | - | - | -
L-alanyl-L-leucine transport via ABC system, periplasmatic | L-alanyl-L-leucine [periplasm] + ATP [cytosol] + H2O [cytosol] => ADP [cytosol] + L-alanyl-L-leucine [cytosol] + H+ [cytosol] + phosphate [cytosol] | several | - | - | -
L-alanyl-L-threonine diffusion extracellular to periplasm | L-alanyl-L-threonine [extracellular space] <=> L-alanyl-L-threonine [periplasm] | several | - | - | -
L-alanyl-L-threonine transport via ABC system, periplasmatic | L-alanyl-L-threonine [periplasm] + ATP [cytosol] + H2O [cytosol] => ADP [cytosol] + L-alanyl-L-threonine [cytosol] + H+ [cytosol] + phosphate [cytosol] | several | - | - | -
D-alanine diffusion extracellular to periplasm | D-alanine [extracellular space] <=> D-alanine [periplasm] | several | - | - | -
D-Alanine Transport via Proton Symport, periplasmatic | D-alanine [periplasm] + H+ [periplasm] <=> D-alanine [cytosol] + H+ [cytosol] | several | - | - | -
L-alanine diffusion extracellular to periplasm | L-alanine [extracellular space] <=> L-alanine [periplasm] | several | - | - | -
Transport of Alanine via Pat4, periplasmatic | L-alanine [periplasm] <=> L-alanine [cytosol] | several | - | - | -
L-alanine transport in via proton symport, periplasmatic | L-alanine [periplasm] + H+ [periplasm] => L-alanine [cytosol] + H+ [cytosol] | several | - | - | -
Alanine-Sodium Symporter, periplasmatic | L-alanine [periplasm] + Sodium [periplasm] => L-alanine [cytosol] + Sodium [cytosol] | several | - | - | -
Allantoin diffusion extracellular to periplasm | Allantoin [extracellular space] <=> Allantoin [periplasm] | several | - | - | -
Allatoin transport in via proton symport, periplasmatic | Allantoin [periplasm] + H+ [periplasm] <=> Allantoin [cytosol] + H+ [cytosol] | several | - | - | -
7-Amino Nitrozepam diffusion extracellular to periplasm | 7-Amino Nitrozepam [extracellular space] <=> 7-Amino Nitrozepam [periplasm] | several | - | - | -
7-Amino Nitrozepam transport, reversible, hypothetical reaction, periplasmatic | 7-Amino Nitrozepam [periplasm] <=> 7-Amino Nitrozepam [cytosol] | several | - | - | -
Arbutin diffusion extracellular to periplasm | Arbutin [extracellular space] <=> Arbutin [periplasm] | several | - | - | -
arbutin transport via PEP:Pyr PTS, periplasmatic | Arbutin [periplasm] + Phosphoenolpyruvate [cytosol] => Arbutin 6-phosphate [cytosol] + Pyruvate [cytosol] | several | - | - | -
L-arginine diffusion extracellular to periplasm | L-arginine [extracellular space] <=> L-arginine [periplasm] | several | - | - | -
L arginine transport in via proton symport, periplasmatic | L-arginine [periplasm] + H+ [periplasm] => L-arginine [cytosol] + H+ [cytosol] | several | - | - | -
Y+Lat2 Utilized Transport, periplasmatic | L-arginine [periplasm] + Ornithine [cytosol] <=> L-arginine [cytosol] + Ornithine [periplasm] | several | - | - | -
ornithine transport via ABC system, periplasmatic | ATP [cytosol] + H2O [cytosol] + Ornithine [periplasm] => ADP [cytosol] + H+ [cytosol] + Ornithine [cytosol] + phosphate [cytosol] | several | 3.6.3.21 | - | -
Ornithine diffusion extracellular to periplasm | Ornithine [extracellular space] <=> Ornithine [periplasm] | several | - | - | -
L-aspartate diffusion extracellular to periplasm | L-aspartate [extracellular space] <=> L-aspartate [periplasm] | several | - | - | -
L-aspartate transport via ABC system, periplasmatic | L-aspartate [periplasm] + ATP [cytosol] + H2O [cytosol] => ADP [cytosol] + L-aspartate [cytosol] + H+ [cytosol] + phosphate [cytosol] | several | 3.6.3.21 | - | -
L-aspartate reversible transport via proton symport, periplasmatic | L-aspartate [periplasm] + H+ [periplasm] <=> L-aspartate [cytosol] + H+ [cytosol] | several | - | - | -
Aspartate transport via proton symport (2 H) irreversible, periplasmatic | L-aspartate [periplasm] + 2 H+ [periplasm] => L-aspartate [cytosol] + 2 H+ [cytosol] | several | - | - | -
(R)-3-hydroxybutyrate diffusion extracellular to periplasm | (R)-3-hydroxybutyrate [extracellular space] <=> (R)-3-hydroxybutyrate [periplasm] | several | - | - | -
Transport of (R)-3-hydroxybutanoate [extraorganism-cytosol](passive), periplasmatic | (R)-3-hydroxybutyrate [periplasm] <=> (R)-3-hydroxybutyrate [cytosol] | several | - | - | -
butanesulfonate diffusion extracellular to periplasm | butanesulfonate [extracellular space] <=> butanesulfonate [periplasm] | several | - | - | -
butanesulfonate transport via ABC system, periplasmatic | ATP [cytosol] + butanesulfonate [periplasm] + H2O [cytosol] => ADP [cytosol] + butanesulfonate [cytosol] + H+ [cytosol] + phosphate [cytosol] | several | - | - | -
butyrate diffusion extracellular to periplasm | Butyrate [extracellular space] <=> Butyrate [periplasm] | several | - | - | -
Butyrate Transport via Proton Symport, Reversible, periplasmatic | Butyrate [periplasm] + H+ [periplasm] <=> Butyrate [cytosol] + H+ [cytosol] | several | - | - | -
calcium(2+) diffusion extracellular to periplasm | calcium(2+) [extracellular space] <=> calcium(2+) [periplasm] | several | 3.6.3.8 | - | -
Calcium transport via proton antiport, irreversible, periplasmatic | calcium(2+) [periplasm] + H+ [cytosol] => calcium(2+) [cytosol] + H+ [periplasm] | several | - | - | -
Cob(I)alamin diffusion extracellular to periplasm | Cob(I)alamin [extracellular space] <=> Cob(I)alamin [periplasm] | several | - | - | -
Cob(1)alamin transport via ABC system, periplasmatic | ATP [cytosol] + Cob(I)alamin [periplasm] + H2O [cytosol] => ADP [cytosol] + Cob(I)alamin [cytosol] + H+ [cytosol] + phosphate [cytosol] | several | 3.6.3.33 | - | -
Cob(II)alamin diffusion extracellular to periplasm | Cob(II)alamin [extracellular space] <=> Cob(II)alamin [periplasm] | several | - | - | -
Cob(II)alamin transport via ABC system, periplasmatic | ATP [cytosol] + Cob(II)alamin [periplasm] + H2O [cytosol] => ADP [cytosol] + Cob(II)alamin [cytosol] + H+ [cytosol] + phosphate [cytosol] | several | - | - | -
cadmium transport out via ABC system, periplasmatic | ATP [cytosol] + Cadmium [cytosol] + H2O [cytosol] => ADP [cytosol] + Cadmium [periplasm] + H+ [cytosol] + phosphate [cytosol] | several | - | - | -
cadmium transport out via antiport, reversible, periplasmatic | Cadmium [cytosol] + H+ [periplasm] + potassium [periplasm] <=> Cadmium [periplasm] + H+ [cytosol] + potassium [cytosol] | several | - | - | -
Cadmium diffusion extracellular to periplasm | Cadmium [extracellular space] <=> Cadmium [periplasm] | several | - | - | -
potassium transport via uniport reversible (facilitated diffusion), periplasmatic | potassium [periplasm] <=> potassium [cytosol] | several | - | - | -
potassium proton antiporter irreversible, periplasmatic | H+ [periplasm] + potassium [cytosol] => H+ [cytosol] + potassium [periplasm] | several | - | - | -
potassium diffusion extracellular to periplasm | potassium [extracellular space] <=> potassium [periplasm] | several | - | - | -
ZN2t4, periplasmatic | H+ [periplasm] + potassium [periplasm] + Zinc [cytosol] <=> H+ [cytosol] + potassium [cytosol] + Zinc [periplasm] | several | - | - | -
Zinc diffusion extracellular to periplasm | Zinc [extracellular space] <=> Zinc [periplasm] | several | - | - | -
zinc transport via ABC system, periplasmatic | ATP [cytosol] + H2O [cytosol] + Zinc [periplasm] => ADP [cytosol] + H+ [cytosol] + phosphate [cytosol] + Zinc [cytosol] | several | 3.6.3.5 | - | -
L-cysteinylglycine diffusion extracellular to periplasm | L-cysteinylglycine [extracellular space] <=> L-cysteinylglycine [periplasm] | several | - | - | -
L-cysteinylglycine transport via ABC system, periplasmatic | ATP [cytosol] + L-cysteinylglycine [periplasm] + H2O [cytosol] => ADP [cytosol] + L-cysteinylglycine [cytosol] + H+ [cytosol] + phosphate [cytosol] | several | - | - | -
Chloramphenicol diffusion extracellular to periplasm | Chloramphenicol [extracellular space] <=> Chloramphenicol [periplasm] | several | - | - | -
Chloramphenicol transport, reversible, hypothetical reaction, periplasmatic | Chloramphenicol [periplasm] <=> Chloramphenicol [cytosol] | several | - | - | -
Choline diffusion extracellular to periplasm | Choline [extracellular space] <=> Choline [periplasm] | several | - | - | -
choline transport via proton symport, reversible, periplasmatic | Choline [periplasm] + H+ [periplasm] <=> Choline [cytosol] + H+ [cytosol] | several | - | - | -
Citrate diffusion extracellular to periplasm | Citrate [extracellular space] <=> Citrate [periplasm] | several | - | - | -
iron (III) dicitrate transport via ABC system, periplasmatic | ATP [cytosol] + 2 Citrate [periplasm] + Fe3+ [periplasm] + H2O [cytosol] => ADP [cytosol] + 2 Citrate [cytosol] + Fe3+ [cytosol] + H+ [cytosol] + phosphate [cytosol] | several | - | - | -
Chloride diffusion extracellular to periplasm | Chloride [extracellular space] <=> Chloride [periplasm] | several | - | - | -
Major Facilitator(MFS) TCDB:2.A.1.14.6, periplasmatic | Chloride [periplasm] <=> Chloride [cytosol] | several | - | - | -
carbon dioxide diffusion extracellular to periplasm | CO2 [extracellular space] <=> CO2 [periplasm] | several | - | - | -
CO2 Transporter via Diffusion, periplasmatic | CO2 [periplasm] <=> CO2 [cytosol] | several | - | - | -
Co2+ diffusion extracellular to periplasm | Co2+ [extracellular space] <=> Co2+ [periplasm] | several | - | - | -
cobalt transport in/out via permease (no H+), periplasmatic | Co2+ [cytosol] <=> Co2+ [periplasm] | several | - | - | -
cytosine diffusion extracellular to periplasm | cytosine [extracellular space] <=> cytosine [periplasm] | several | - | - | -
cytosine transport in via proton symport, periplasmatic | cytosine [periplasm] + H+ [periplasm] => cytosine [cytosol] + H+ [cytosol] | several | - | - | -
Cu2+ diffusion extracellular to periplasm | Cu2+ [extracellular space] <=> Cu2+ [periplasm] | several | - | - | -
Copper transport via ABC system, periplasmatic | ATP [cytosol] + Cu2+ [periplasm] + H2O [cytosol] => ADP [cytosol] + Cu2+ [cytosol] + H+ [cytosol] + phosphate [cytosol] | several | - | - | -
Copper export via ATPase, periplasmatic | ATP [cytosol] + Cu2+ [cytosol] + H2O [cytosol] => ADP [cytosol] + Cu2+ [periplasm] + H+ [cytosol] + phosphate [cytosol] | several | - | - | -
Cyanate diffusion extracellular to periplasm | Cyanate [extracellular space] <=> Cyanate [periplasm] | several | - | - | -
Cyanate transport via proton symport, periplasmatic | Cyanate [periplasm] + H+ [periplasm] => Cyanate [cytosol] + H+ [cytosol] | several | - | - | -
Clonazepam diffusion extracellular to periplasm | Clonazepam [extracellular space] <=> Clonazepam [periplasm] | several | - | - | -
Clonazepam transport, reversible, hypothetical reaction, periplasmatic | Clonazepam [periplasm] <=> Clonazepam [cytosol] | several | - | - | -
ethanesulfonate diffusion extracellular to periplasm | ethanesulfonate [extracellular space] <=> ethanesulfonate [periplasm] | several | - | - | -
ethanesulfonate transport via ABC system, periplasmatic | ATP [cytosol] + ethanesulfonate [periplasm] + H2O [cytosol] => ADP [cytosol] + ethanesulfonate [cytosol] + H+ [cytosol] + phosphate [cytosol] | several | - | - | -
ethanol diffusion extracellular to periplasm | Ethanol [extracellular space] <=> Ethanol [periplasm] | several | - | - | -
ethanol reversible transport via proton symport, periplasmatic | Ethanol [periplasm] + H+ [periplasm] <=> Ethanol [cytosol] + H+ [cytosol] | several | - | - | -
Fe2+ diffusion extracellular to periplasm | Fe2+ [extracellular space] <=> Fe2+ [periplasm] | several | - | - | -
iron (II) transport via ABC system, periplasmatic | ATP [cytosol] + Fe2+ [periplasm] + H2O [cytosol] => ADP [cytosol] + Fe2+ [cytosol] + H+ [cytosol] + phosphate [cytosol] | several | - | - | -
Fe3+ diffusion extracellular to periplasm | Fe3+ [extracellular space] <=> Fe3+ [periplasm] | several | - | - | -
iron (III) transport via ABC system, periplasmatic | ATP [cytosol] + Fe3+ [periplasm] + H2O [cytosol] => ADP [cytosol] + Fe3+ [cytosol] + H+ [cytosol] + phosphate [cytosol] | several | 3.6.3.30 | - | -
Ferrichrome diffusion extracellular to periplasm | Ferrichrome [extracellular space] <=> Ferrichrome [periplasm] | several | - | - | -
Ferrichrome transport via ABC module, periplasmatic | ATP [cytosol] + Ferrichrome [periplasm] + H2O [cytosol] => ADP [cytosol] + Ferrichrome [cytosol] + H+ [cytosol] + phosphate [cytosol] | several | 3.6.3.34 | - | -
D-Fructose diffusion extracellular to periplasm | D-Fructose [extracellular space] <=> D-Fructose [periplasm] | several | - | - | -
D-fructose transport via PEP:Pyr PTS, periplasmatic | D-Fructose [periplasm] + Phosphoenolpyruvate [cytosol] => D-Fructose 1-phosphate [cytosol] + Pyruvate [cytosol] | several | - | - | -
Fumarate diffusion extracellular to periplasm | Fumarate [extracellular space] <=> Fumarate [periplasm] | several | - | - | -
Fumarate transport via proton symport (2 H), periplasmatic | Fumarate [periplasm] + 2 H+ [periplasm] => Fumarate [cytosol] + 2 H+ [cytosol] | several | - | - | -
Fumarate transport via diffusion, periplasmatic | Fumarate [cytosol] <=> Fumarate [periplasm] | several | - | - | -
D-Galactonate diffusion extracellular to periplasm | D-Galactonate [extracellular space] <=> D-Galactonate [periplasm] | several | - | - | -
D-galactonate transport via proton symport, reversible, periplasmatic | D-Galactonate [periplasm] + H+ [periplasm] <=> D-Galactonate [cytosol] + H+ [cytosol] | several | - | - | -
galactitol diffusion extracellular to periplasm | galactitol [extracellular space] <=> galactitol [periplasm] | several | - | - | -
Galactitol transport via PEP:Pyr PTS, periplasmatic | galactitol [periplasm] + Phosphoenolpyruvate [cytosol] => Galactitol 1-phosphate [cytosol] + Pyruvate [cytosol] | several | - | - | -
D-Glucosamine diffusion extracellular to periplasm | D-Glucosamine [extracellular space] <=> D-Glucosamine [periplasm] | several | - | - | -
D-glucosamine transport via PEP:Pyr PTS, periplasmatic | D-Glucosamine [periplasm] + Phosphoenolpyruvate [cytosol] => D-Glucosamine 6-phosphate [cytosol] + Pyruvate [cytosol] | several | - | - | -
glycolaldehyde diffusion extracellular to periplasm | glycolaldehyde [extracellular space] <=> glycolaldehyde [periplasm] | several | - | - | -
Glycoaldehydye reversible transport, periplasmatic | glycolaldehyde [periplasm] <=> glycolaldehyde [cytosol] | several | - | - | -
D-gluconate diffusion extracellular to periplasm | D-gluconate [extracellular space] <=> D-gluconate [periplasm] | several | - | - | -
D-glucose diffusion extracellular to periplasm | D-glucose [extracellular space] <=> D-glucose [periplasm] | several | - | - | -
D-glucose transport via PEP:Pyr PTS, periplasmatic | D-glucose [periplasm] + Phosphoenolpyruvate [cytosol] => D-Glucose 6-phosphate [cytosol] + Pyruvate [cytosol] | several | - | - | -
L-glutamate diffusion extracellular to periplasm | L-glutamate [extracellular space] <=> L-glutamate [periplasm] | several | - | - | -
L-glutamate transport via ABC system, periplasmatic | ATP [cytosol] + L-glutamate [periplasm] + H2O [cytosol] => ADP [cytosol] + L-glutamate [cytosol] + H+ [cytosol] + phosphate [cytosol] | several | 3.6.3.21 | - | -
L-glutamate transport via proton symport, reversible, periplasmatic | L-glutamate [periplasm] + H+ [periplasm] <=> L-glutamate [cytosol] + H+ [cytosol] | several | - | - | -
Na+/glutamate symport (reversible), periplasmatic | L-glutamate [periplasm] + Sodium [periplasm] <=> L-glutamate [cytosol] + Sodium [cytosol] | several | - | - | -
Glycyl-L-asparagine diffusion extracellular to periplasm | Glycyl-L-asparagine [extracellular space] <=> Glycyl-L-asparagine [periplasm] | several | - | - | -
Glycyl-L-asparagine transport via ABC system, periplasmatic | ATP [cytosol] + Glycyl-L-asparagine [periplasm] + H2O [cytosol] => ADP [cytosol] + Glycyl-L-asparagine [cytosol] + H+ [cytosol] + phosphate [cytosol] | several | - | - | -
Glycyl-L-aspartate diffusion extracellular to periplasm | Glycyl-L-aspartate [extracellular space] <=> Glycyl-L-aspartate [periplasm] | several | - | - | -
Glycyl-L-aspartate transport via ABC system, periplasmatic | ATP [cytosol] + Glycyl-L-aspartate [periplasm] + H2O [cytosol] => ADP [cytosol] + Glycyl-L-aspartate [cytosol] + H+ [cytosol] + phosphate [cytosol] | several | - | - | -
glycine betaine diffusion extracellular to periplasm | glycine betaine [extracellular space] <=> glycine betaine [periplasm] | several | - | - | -
Glycine betaine transport via ABC system, periplasmatic | ATP [cytosol] + glycine betaine [periplasm] + H2O [cytosol] => ADP [cytosol] + glycine betaine [cytosol] + H+ [cytosol] + phosphate [cytosol] | several | - | - | -
Glycine betaine transport via proton symport, reversible, periplasmatic | glycine betaine [periplasm] + H+ [periplasm] <=> glycine betaine [cytosol] + H+ [cytosol] | several | - | - | -
Gly-Cys diffusion extracellular to periplasm | Gly-Cys [extracellular space] <=> Gly-Cys [periplasm] | several | - | - | -
Gly-Cys ABC transporter, periplasmatic | ATP [cytosol] + Gly-Cys [periplasm] + H2O [cytosol] => ADP [cytosol] + Gly-Cys [cytosol] + H+ [cytosol] + phosphate [cytosol] | several | - | - | -
Glycyl-L-glutamine diffusion extracellular to periplasm | Glycyl-L-glutamine [extracellular space] <=> Glycyl-L-glutamine [periplasm] | several | - | - | -
Glycyl-L-glutamine transport via ABC system, periplasmatic | ATP [cytosol] + Glycyl-L-glutamine [periplasm] + H2O [cytosol] => ADP [cytosol] + Glycyl-L-glutamine [cytosol] + H+ [cytosol] + phosphate [cytosol] | several | - | - | -
Glycyl-L-glutamate diffusion extracellular to periplasm | Glycyl-L-glutamate [extracellular space] <=> Glycyl-L-glutamate [periplasm] | several | - | - | -
Glycyl-L-glutamate transport via ABC system, periplasmatic | ATP [cytosol] + Glycyl-L-glutamate [periplasm] + H2O [cytosol] => ADP [cytosol] + Glycyl-L-glutamate [cytosol] + H+ [cytosol] + phosphate [cytosol] | several | - | - | -
Glycylleucine diffusion extracellular to periplasm | Glycylleucine [extracellular space] <=> Glycylleucine [periplasm] | several | - | - | -
Transport of Glycylleucine by the Apical Pept1 Amino Acid Transporters, periplasmatic | Glycylleucine [periplasm] + H+ [periplasm] => Glycylleucine [cytosol] + H+ [cytosol] | several | - | - | -
Glycyl-L-methionine diffusion extracellular to periplasm | Glycyl-L-methionine [extracellular space] <=> Glycyl-L-methionine [periplasm] | several | - | - | -
Glycyl-L-methionine transport via ABC system, periplasmatic | ATP [cytosol] + Glycyl-L-methionine [periplasm] + H2O [cytosol] => ADP [cytosol] + Glycyl-L-methionine [cytosol] + H+ [cytosol] + phosphate [cytosol] | several | - | - | -
Glycylphenylalanine diffusion extracellular to periplasm | Glycylphenylalanine [extracellular space] <=> Glycylphenylalanine [periplasm] | several | - | - | -
Glycyl-L-phenylalanine transport via ABC system, periplasmatic | ATP [cytosol] + Glycylphenylalanine [periplasm] + H2O [cytosol] => ADP [cytosol] + Glycylphenylalanine [cytosol] + H+ [cytosol] + phosphate [cytosol] | several | - | - | -